One subsystem of Generic genome-scale metabolic model of Homo sapiens (saracardoso/Metabolic_Models), a genome-scale metabolic model of Homo sapiens: 573 reactions and 55 genes (part 1 of 3).

reaction | equation | compartment | EC | gene rule | PMID
uptake of 1-OH-midazolam-glucuronide into hepatocytes | 1'-OH-midazolam-glucuronide [extracellular] <=> 1'-OH-midazolam-glucuronide [cytosol] | several | - | - | 17498391
1HMDGLUCitr | 1'-OH-midazolam-glucuronide [endoplasmic reticulum] <=> 1'-OH-midazolam-glucuronide [cytosol] | several | - | - | -
beta oxidation of 3-S-hydroxy-pravastatin-CoA to tatranor-CoA derivative in hepatocytes, mitochondria | 2 CoA + 2 FAD + 2 H2O + 2 NAD+ + 3'-S-hydroxy-pravastatin-CoA => 2 acetyl-CoA + 2 FADH2 + 2 H+ + 2 NADH + O2 + 3'-S-hydroxy-pravastatin-tetranor-CoA | mitochondria | 1.3.99.-, 4.2.1.17, 1.1.1.211, 2.3.1.16 | ACADVL or HADHA or HADHB | 1680649
3HPVSTETCOAitm | 3'-S-hydroxy-pravastatin-tetranor-CoA [mitochondria] <=> 3'-S-hydroxy-pravastatin-tetranor-CoA [cytosol] | several | - | - | -
3HPVSTETCOAitx | 3'-S-hydroxy-pravastatin-tetranor-CoA [peroxisome] <=> 3'-S-hydroxy-pravastatin-tetranor-CoA [cytosol] | several | - | - | -
3HPVSTEThc | H2O + 3'-S-hydroxy-pravastatin-tetranor-CoA => CoA + H+ + 3'-S-hydroxy-pravastatin-tetranor | cytosol | - | - | -
efflux of 3-S-hydroxy-pravastatin-tetranor into bile | ATP [cytosol] + H2O [cytosol] + 3'-S-hydroxy-pravastatin-tetranor [cytosol] => ADP [cytosol] + H+ [cytosol] + Pi [cytosol] + 3'-S-hydroxy-pravastatin-tetranor [extracellular] | several | - | ABCC2 or ABCB11 or ABCG2 | 16714062, 17177112
exit of 3-S-hydroxy-pravastatin-tetranor into hepatic vein | 3'-S-hydroxy-pravastatin-tetranor [cytosol] <=> 3'-S-hydroxy-pravastatin-tetranor [extracellular] | several | - | - | 1680649, 11192473, 9804052, 16714062, 18563955
formation of 3-methoxy-acetaminophen in hepatocytes | SAM + 3-hydroxy-acetaminophen => H+ + SAH + 3-methoxy-acetaminophen | cytosol | - | - | 6705983, 3936286, 12418493
sulphation of 3-methoxy-acetaminophen in hepatocytes | PAPS + SAH + 3-methoxy-acetaminophen => PAP + SAM + sulphate-conjugate-3-methoxy-acetaminophen | cytosol | - | - | 1026559, 11215692
PAPitr | PAP [endoplasmic reticulum] <=> PAP [cytosol] | several | - | - | -
efflux of sulphate-conjugate-3-methoxy-acetaminophen into hepatic vein | ATP [cytosol] + H2O [cytosol] + sulphate-conjugate-3-methoxy-acetaminophen [cytosol] => ADP [cytosol] + H+ [cytosol] + Pi [cytosol] + sulphate-conjugate-3-methoxy-acetaminophen [extracellular] | several | - | - | 1026559, 11215692
3MEACMPitr | 3-methoxy-acetaminophen [cytosol] <=> 3-methoxy-acetaminophen [endoplasmic reticulum] | several | - | - | -
glucuronidation of 3-methoxy-acetaminophen in hepatocytes | SAH + UDP-glucuronate + 3-methoxy-acetaminophen => SAM + UDP + glucuronide-conjugate of 3-methoxy-acetaminophen | endoplasmic reticulum | 2.4.1.17 | UGT1A6 or UGT1A9 or UGT1A1 | 1026559, 11215692
GLC3MEACPitr | glucuronide-conjugate of 3-methoxy-acetaminophen [cytosol] <=> glucuronide-conjugate of 3-methoxy-acetaminophen [endoplasmic reticulum] | several | - | - | -
efflux of 3-OH-acetaminophen into hepatic vein | ATP [cytosol] + H2O [cytosol] + 3-hydroxy-acetaminophen [cytosol] => ADP [cytosol] + H+ [cytosol] + Pi [cytosol] + 3-hydroxy-acetaminophen [extracellular] | several | - | - | 1026559, 11215692
oxidation of 3-alpha-iso-pravastatin to 5,6-epoxy-3-alpha-iso-pravastatin in hepatocytes | H+ + NADPH + O2 + 3-alpha-iso-pravastatin => H2O + NADP+ + 5,6-epoxy-3-alpha-iso-pravastatin | endoplasmic reticulum | 1.14.13.- | CYP3A4 | 9929499, 1680649, 9804052, 11192474
56EPPVSitr | 5,6-epoxy-3-alpha-iso-pravastatin [endoplasmic reticulum] <=> 5,6-epoxy-3-alpha-iso-pravastatin [cytosol] | several | - | - | -
efflux of 5,6-epoxy-3-alpha-iso-pravastatin into bile | ATP [cytosol] + H2O [cytosol] + 5,6-epoxy-3-alpha-iso-pravastatin [cytosol] => ADP [cytosol] + H+ [cytosol] + Pi [cytosol] + 5,6-epoxy-3-alpha-iso-pravastatin [extracellular] | several | - | ABCC2 or ABCB11 or ABCG2 | 16714062, 17177112
exit of 5,6-epoxy-3-alpha-iso-pravastatin into hepatic vein | 5,6-epoxy-3-alpha-iso-pravastatin [cytosol] <=> 5,6-epoxy-3-alpha-iso-pravastatin [extracellular] | several | - | - | 1680649, 11192473, 9804052, 16714062, 18563955
exit of 5-hydroxy-fluvastatin-glucuronide into hepatic vein for excretion in urine | 5-hydroxy-fluvastatin-glucuronide [cytosol] <=> 5-hydroxy-fluvastatin-glucuronide [extracellular] | several | - | - | 8104114, 11368292
conversion of 6-beta-carboxy simvastatin lactone to acid form | H2O + 6'-beta-carboxy-simvastatin-lactone form => H+ + 6'-beta-carboxy-simvastatin-acid form | cytosol | 3.1.1.2 | PON3 | 1976071, 9321523
efflux of 6-beta-carboxy-simvastatin-acid form into bile | ATP [cytosol] + H2O [cytosol] + 6'-beta-carboxy-simvastatin-acid form [cytosol] => ADP [cytosol] + H+ [cytosol] + Pi [cytosol] + 6'-beta-carboxy-simvastatin-acid form [extracellular] | several | - | - | -
uptake of 6-beta-hydroxy-lovastatin by hepatocytes | 6'-beta-hydroxy-lovastatin lactone form [extracellular] <=> 6'-beta-hydroxy-lovastatin lactone form [cytosol] | several | - | - | 16714062, 19785645
conversion of lactone form of 6-beta-hydroxy-lovastatin to acid form | H2O + 6'-beta-hydroxy-lovastatin lactone form => H+ + 6'-beta-hydroxy-lovastatin-acid form | cytosol | 3.1.1.2 | PON3 | 7905377
acid catalyzed rearrangement of 6-beta-hydroxy-lovastatin-acid form | 6'-beta-hydroxy-lovastatin-acid form => 3'-hydroxy-iso-delta-4',5'-hydroxy acid form of lovastatin | cytosol | - | - | 7905377
release of 3-hydroxy-iso-delta-4,5-hydroxy acid form of lovastatin into bile | ATP [cytosol] + H2O [cytosol] + 3'-hydroxy-iso-delta-4',5'-hydroxy acid form of lovastatin [cytosol] => ADP [cytosol] + H+ [cytosol] + Pi [cytosol] + 3'-hydroxy-iso-delta-4',5'-hydroxy acid form of lovastatin [extracellular] | several | - | ABCB1 | -
6HLVSTACIDitr | 6'-beta-hydroxy-lovastatin-acid form [endoplasmic reticulum] <=> 6'-beta-hydroxy-lovastatin-acid form [cytosol] | several | - | - | -
6HLVSTitr | 6'-beta-hydroxy-lovastatin lactone form [endoplasmic reticulum] <=> 6'-beta-hydroxy-lovastatin lactone form [cytosol] | several | - | - | -
conversion of 6-beta-hydroxy-methyl simvastatin lactone to acid form | H2O + 6'-beta-hydroxy-methyl-simvastatin-lactone form => H+ + 6'-beta-hydroxy-methyl-simvastatin-acid form | cytosol | 3.1.1.2 | PON3 | 1976071, 9321523
efflux of 6-beta-hydroxy-methyl-simvastatin-acid into bile | ATP [cytosol] + H2O [cytosol] + 6'-beta-hydroxy-methyl-simvastatin-acid form [cytosol] => ADP [cytosol] + H+ [cytosol] + Pi [cytosol] + 6'-beta-hydroxy-methyl-simvastatin-acid form [extracellular] | several | - | - | -
uptake of 6-exomethylene-lovastatin by hepatocytes | 6'-exomethylene-lovastatin lactone form [extracellular] <=> 6'-exomethylene-lovastatin lactone form [cytosol] | several | - | - | 16714062, 19785645
conversion of lactone form of 6-exomethylene-lovastatin to acid form | H2O + 6'-exomethylene-lovastatin lactone form => H+ + 6'-exomethylene-lovastatin-acid form | cytosol | 3.1.1.2 | PON3 | 9929499, 15772423, 1929403
release of 6-exomethylene-lovastatin-acid form into bile | ATP [cytosol] + H2O [cytosol] + 6'-exomethylene-lovastatin-acid form [cytosol] => ADP [cytosol] + H+ [cytosol] + Pi [cytosol] + 6'-exomethylene-lovastatin-acid form [extracellular] | several | - | ABCB1 | -
6MELVACIDitr | 6'-exomethylene-lovastatin-acid form [endoplasmic reticulum] <=> 6'-exomethylene-lovastatin-acid form [cytosol] | several | - | - | -
6MELVSTitr | 6'-exomethylene-lovastatin lactone form [endoplasmic reticulum] <=> 6'-exomethylene-lovastatin lactone form [cytosol] | several | - | - | -
exit of 6-hydroxy-fluvastatin-glucuronide into hepatic vein for excretion in urine | 6-hydroxy-fluvastatin-glucuronide [cytosol] <=> 6-hydroxy-fluvastatin-glucuronide [extracellular] | several | - | - | 8104114, 11368292
efflux of 6-hydroxy-fluvastatin into bile for excretion into faeces | ATP [cytosol] + H2O [cytosol] + 6-hydroxy-fluvastatin [cytosol] => ADP [cytosol] + H+ [cytosol] + Pi [cytosol] + 6-hydroxy-fluvastatin [extracellular] | several | - | - | -
oxidation of 3-alpha-iso-pravastatin to 7-hydroxy-3-alpha-iso-pravastatin in hepatocytes | H+ + NADPH + O2 + 3-alpha-iso-pravastatin => H2O + NADP+ + 7-hydroxy-3-alpha-iso-pravastatin | endoplasmic reticulum | 1.14.13.- | CYP3A4 | 9929499, 1680649, 9804052, 11192474
7HPVSitr | 7-hydroxy-3-alpha-iso-pravastatin [endoplasmic reticulum] <=> 7-hydroxy-3-alpha-iso-pravastatin [cytosol] | several | - | - | -
efflux of 7-hydroxy-3-alpha-iso-pravastatin into bile | ATP [cytosol] + H2O [cytosol] + 7-hydroxy-3-alpha-iso-pravastatin [cytosol] => ADP [cytosol] + H+ [cytosol] + Pi [cytosol] + 7-hydroxy-3-alpha-iso-pravastatin [extracellular] | several | - | ABCC2 or ABCB11 or ABCG2 | 16714062, 17177112
exit of 7-hydroxy-3-alpha-iso-pravastatin into hepatic vein | 7-hydroxy-3-alpha-iso-pravastatin [cytosol] <=> 7-hydroxy-3-alpha-iso-pravastatin [extracellular] | several | - | - | 1680649, 11192473, 9804052, 16714062, 18563955
uptake of allopurinol by the enterocytes | H+ [extracellular] + allopurinol [extracellular] => H+ [cytosol] + allopurinol [cytosol] | several | - | SLC28A3 | 17655371
oxidation of allopurinol to oxypurinol in hepatocytes | H2O + O2 + allopurinol => H2O2 + oxypurinol | cytosol | 1.17.3.2, 1.2.3.1 | AOX1 or XDH | 17655371
conjugation of oxypurinol to oxypurinol-1-riboside | oxypurinol + udp-ribose => H+ + UDP + oxypurinol-1-riboside | cytosol | - | - | 17655371
release of oxypurinol-1-riboside into hepatic vein | oxypurinol-1-riboside [cytosol] <=> oxypurinol-1-riboside [extracellular] | several | - | - | 17655371
conjugation of oxypurinol to oxypurinol-7-riboside | oxypurinol + udp-ribose => H+ + UDP + oxypurinol-7-riboside | cytosol | - | - | 17655371
release of oxypurinol-7-riboside into hepatic vein | oxypurinol-7-riboside [cytosol] <=> oxypurinol-7-riboside [extracellular] | several | - | - | 17655371
uptake of oxypurinol by hepatocytes | oxypurinol [extracellular] <=> oxypurinol [cytosol] | several | - | SLC22A7 | 17655371
release of oxypurinol into portal blood | H+ [cytosol] + oxypurinol [cytosol] <=> H+ [extracellular] + oxypurinol [extracellular] | several | - | - | 17655371
uptake of allopurinol by the hepatocytes | allopurinol [extracellular] <=> allopurinol [cytosol] | several | - | SLC22A7 | 17655371
uptake of allopurinol by the enterocytes | Na+ [extracellular] + allopurinol [extracellular] => Na+ [cytosol] + allopurinol [cytosol] | several | - | SLC28A2 or SLC28A1 or SLC28A3 | 14625347, 17722647
efflux of AM1Ac-cyclosporine into hepatic vein | AM1Ac (cyclosporine) [cytosol] <=> AM1Ac (cyclosporine) [extracellular] | several | - | - | 1788988, 8361996, 8595701, 3276417
efflux of AM1c-glucuronide into bile | ATP [cytosol] + H2O [cytosol] + AM1c-glucuronide (cyclosporine) [cytosol] => ADP [cytosol] + H+ [cytosol] + Pi [cytosol] + AM1c-glucuronide (cyclosporine) [extracellular] | several | - | - | 8361996, 8595701, 3276417, 1788988
release of S-carboxy ibuprofen glucuronide into hepatic vein | S-carboxy ibuprofen glucuronide [cytosol] <=> S-carboxy ibuprofen glucuronide [extracellular] | several | - | - | 9515184
de-lactonization of cerivastatin-M31 to cerivastatin-M23 in hepatocytes | H+ + H2O + SAH + cerivastatin-M31 => SAM + cerivastatin-M23 | cytosol | - | - | 9172950, 11950779, 15801541
efflux of cerivastatin-M23 into bile | ATP [cytosol] + H2O [cytosol] + cerivastatin-M23 [cytosol] => ADP [cytosol] + H+ [cytosol] + Pi [cytosol] + cerivastatin-M23 [extracellular] | several | - | ABCG2 | -
exit of cerivastatin-M23 into hepatic vein | cerivastatin-M23 [cytosol] <=> cerivastatin-M23 [extracellular] | several | - | - | 10976657
exit of deoxy-fluvastatin-dinor into hepatic vein for excretion in urine | deoxy-fluvastatin-dinor [cytosol] <=> deoxy-fluvastatin-dinor [extracellular] | several | - | - | 8104114, 11368292
efflux of N-desisopropyl-fluvastatin into bile for excretion into faeces | ATP [cytosol] + H2O [cytosol] + N-desisopropyl-fluvastatin [cytosol] => ADP [cytosol] + H+ [cytosol] + Pi [cytosol] + N-desisopropyl-fluvastatin [extracellular] | several | - | - | -
efflux of 31-O-Desmethyl,19-Hydroxy,37, 39-Epoxy-tacrolimus into bile | ATP [cytosol] + H2O [cytosol] + 31-O-Desmethyl,19-Hydroxy,37, 39-Epoxy-tacrolimus [cytosol] => ADP [cytosol] + H+ [cytosol] + Pi [cytosol] + 31-O-Desmethyl,19-Hydroxy,37, 39-Epoxy-tacrolimus [extracellular] | several | - | - | 10348790, 17965516, 12190331, 7534100
exit of 31-O-Desmethyl,19-Hydroxy,37, 39-Epoxy-tacrolimus into hepatic vein | 31-O-Desmethyl,19-Hydroxy,37, 39-Epoxy-tacrolimus [cytosol] => 31-O-Desmethyl,19-Hydroxy,37, 39-Epoxy-tacrolimus [extracellular] | several | - | - | 10348790, 17965516, 12190331, 7534100
exit of des-isopropyl-dihydro-fluvastatin-tetranor-glucuronide into hepatic vein for excretion in urine | des-isopropyl-dihydro-fluvastatin-tetranor-glucuronide [cytosol] <=> des-isopropyl-dihydro-fluvastatin-tetranor-glucuronide [extracellular] | several | - | - | 8104114, 11368292
exit of des-isopropyl-dihydro-fluvastatin-tetranor into hepatic vein for excretion in urine | des-isopropyl-dihydro-fluvastatin-tetranor [cytosol] <=> des-isopropyl-dihydro-fluvastatin-tetranor [extracellular] | several | - | - | 8104114, 11368292
efflux of glucuronide-conjugate of 3-methoxy-acetaminophen into hepatic vein | ATP [cytosol] + H2O [cytosol] + glucuronide-conjugate of 3-methoxy-acetaminophen [cytosol] => ADP [cytosol] + H+ [cytosol] + Pi [cytosol] + glucuronide-conjugate of 3-methoxy-acetaminophen [extracellular] | several | - | - | 1026559, 11215692
efflux of glucuronide-thiomethyl-acetaminophen conjugate into hepatic vein | ATP [cytosol] + H2O [cytosol] + glucuronide-thiomethyl-acetaminophen conjugate [cytosol] => ADP [cytosol] + H+ [cytosol] + Pi [cytosol] + glucuronide-thiomethyl-acetaminophen conjugate [extracellular] | several | - | - | 1026559, 11215692
uptake of ibuprofen-R into hepatocytes | urate [cytosol] + ibuprofen-R [extracellular] <=> urate [extracellular] + ibuprofen-R [cytosol] | several | - | - | 9918568, 21389119, 10462545, 18309312, 12883891
thioesterification of ibuprofen_R in hepatocytes | ATP + CoA + ibuprofen-R => AMP + PPi + ibuprofen-CoA-R form | cytosol | 6.2.1.3 | ACSL1 | 10725307, 1859831, 8381432, 18988084
chiral conversion of R to S form of iburpofen in hepatocytes | ibuprofen-CoA-R form <=> ibuprofen-CoA-S form | cytosol | 5.1.99.4 | AMACR | 8381432, 19949916
hydrolysis of ibuprofen-CoA in hepatocytes | H2O + ibuprofen-CoA-S form => CoA + H+ + ibuprofen-S | cytosol | 3.1.2.2, 3.1.2.27, 3.1.2.- | ACOT8 or ACOT2 or ACOT11 or ACOT4 | 9299485
biliary excretion of ibuprofen from hepatocytes | ATP [cytosol] + H2O [cytosol] + ibuprofen-S [cytosol] => ADP [cytosol] + H+ [cytosol] + Pi [cytosol] + ibuprofen-S [extracellular] | several | - | - | 20032540
uptake of ibuprofen-S into hepatocytes | urate [cytosol] + ibuprofen-S [extracellular] <=> urate [extracellular] + ibuprofen-S [cytosol] | several | - | - | 9918568, 21389119, 10462545, 18309312, 12883891
passive diffusion of ibuprofen_S | ibuprofen-S [extracellular] <=> ibuprofen-S [cytosol] | several | - | - | 20726987
IBUP Sitr | ibuprofen-S [cytosol] <=> ibuprofen-S [endoplasmic reticulum] | several | - | - | -
glucuronidation of ibuprofen in hepatocytes | UDP-glucuronate + ibuprofen-S => UDP + ibuprofen acyl glucuronide | endoplasmic reticulum | 2.4.1.17 | UGT2B7 or UGT1A9 or UGT1A3 | 21862693, 11154740, 10836148, 20926620
IBUPGLUCitr | ibuprofen acyl glucuronide [endoplasmic reticulum] <=> ibuprofen acyl glucuronide [cytosol] | several | - | - | -
uptake of ibuprofen acyl glucuronide into hepatocytes | ibuprofen acyl glucuronide [extracellular] <=> ibuprofen acyl glucuronide [cytosol] | several | - | - | -
release of iboprofen acyl glucuronides into the portal blood | ATP [cytosol] + H2O [cytosol] + ibuprofen acyl glucuronide [cytosol] => ADP [cytosol] + H+ [cytosol] + Pi [cytosol] + ibuprofen acyl glucuronide [extracellular] | several | - | - | 19889793
oxidation of S-ibuprofen to 1-hydroxy ibuprofen | H+ + NADPH + O2 + ibuprofen-S => H2O + NADP+ + 1-hydroxy S-ibuprofen | endoplasmic reticulum | 1.14.13.- | CYP2C9 | 12296989
glucuronidation of 1-hydroxy ibuprofen | UDP-glucuronate + 1-hydroxy S-ibuprofen => UDP + 1-hydroxy S-ibuprofen-glucuronide | endoplasmic reticulum | 2.4.1.17 | UGT2B7 or UGT1A9 or UGT1A3 | 9515184
1HIBUPGLUitr | 1-hydroxy S-ibuprofen-glucuronide [endoplasmic reticulum] <=> 1-hydroxy S-ibuprofen-glucuronide [cytosol] | several | - | - | -
release of 1-hydroxy S-ibuprofen-glucuronide into hepatic vein | 1-hydroxy S-ibuprofen-glucuronide [cytosol] <=> 1-hydroxy S-ibuprofen-glucuronide [extracellular] | several | - | - | 9515184
1HIBUP Sitr | 1-hydroxy S-ibuprofen [endoplasmic reticulum] <=> 1-hydroxy S-ibuprofen [cytosol] | several | - | - | -
release of 1-hydroxy-ibuprofen into hepatic vein | 1-hydroxy S-ibuprofen [cytosol] <=> 1-hydroxy S-ibuprofen [extracellular] | several | - | - | 9515184
oxidation of S-ibuprofen to 2-hydroxy-ibuprofen in heaptocytes | H+ + NADPH + O2 + ibuprofen-S => H2O + NADP+ + 2-hydroxy-S-ibuprofen | endoplasmic reticulum | 1.14.13.-, 1.14.14.1 | CYP2C9 or CYP2C8 or CYP3A4 or CYP2C19 | 9296349, 12296989, 18787056
glucuronidation of S-2-hydroxy ibuprofen | UDP-glucuronate + 2-hydroxy-S-ibuprofen => UDP + 2-hydroxy S-ibuprofen-glucuronide | endoplasmic reticulum | 2.4.1.17 | UGT2B7 or UGT1A9 or UGT1A3 | 9515184
2HIBUPGLUC Sitr | 2-hydroxy S-ibuprofen-glucuronide [endoplasmic reticulum] <=> 2-hydroxy S-ibuprofen-glucuronide [cytosol] | several | - | - | -
release of 2-hydroxy S-ibuprofen-glucuronide into hepatic vein | 2-hydroxy S-ibuprofen-glucuronide [cytosol] <=> 2-hydroxy S-ibuprofen-glucuronide [extracellular] | several | - | - | 9515184
2HIBUP Sitr | 2-hydroxy-S-ibuprofen [endoplasmic reticulum] <=> 2-hydroxy-S-ibuprofen [cytosol] | several | - | - | -
release of S-2-hydroxy-ibuprofen into hepatic vein | 2-hydroxy-S-ibuprofen [cytosol] <=> 2-hydroxy-S-ibuprofen [extracellular] | several | - | - | 9515184
oxidation of S-ibuprofen to 3-hydroxy-ibuprofen in heaptocytes | H+ + NADPH + O2 + ibuprofen-S => H2O + NADP+ + 3-hydroxy S-ibuprofen | endoplasmic reticulum | 1.14.13.-, 1.14.14.1 | CYP2C9 or CYP2C8 or CYP3A4 or CYP2C19 | 9296349, 18787056
glucuronidation of S-3-hydroxy ibuprofen | UDP-glucuronate + 3-hydroxy S-ibuprofen => UDP + 3-hydroxy S-ibuprofen-glucuronide | endoplasmic reticulum | 2.4.1.17 | UGT2B7 or UGT1A9 or UGT1A3 | 9515184
3HIBUPGLUC Sitr | 3-hydroxy S-ibuprofen-glucuronide [endoplasmic reticulum] <=> 3-hydroxy S-ibuprofen-glucuronide [cytosol] | several | - | - | -
release of 3-hydroxy S-ibuprofen-glucuronide into hepatic vein | 3-hydroxy S-ibuprofen-glucuronide [cytosol] <=> 3-hydroxy S-ibuprofen-glucuronide [extracellular] | several | - | - | 9515184
3HIBUP Sitr | 3-hydroxy S-ibuprofen [endoplasmic reticulum] <=> 3-hydroxy S-ibuprofen [cytosol] | several | - | - | -
release of S-3-hydroxy-ibuprofen into hepatic vein | 3-hydroxy S-ibuprofen [cytosol] <=> 3-hydroxy S-ibuprofen [extracellular] | several | - | - | 9515184
oxidation of S-3-hydroxy ibuprofen to S-carboxy ibuprofen | O2 + 3-hydroxy S-ibuprofen => H+ + H2O + S-carboxy ibuprofen | cytosol | 1.14.13.- | CYP2C9 | 9515184, 12296989, 9296349
release of S-carboxy ibuprofen into hepatic vein | S-carboxy ibuprofen [cytosol] <=> S-carboxy ibuprofen [extracellular] | several | - | - | 9515184
CARIBUP Sitr | S-carboxy ibuprofen [cytosol] <=> S-carboxy ibuprofen [endoplasmic reticulum] | several | - | - | -
glucuronidation of S-carboxy ibuprofen | UDP-glucuronate + S-carboxy ibuprofen => UDP + S-carboxy ibuprofen glucuronide | endoplasmic reticulum | 2.4.1.17 | UGT2B7 or UGT1A9 or UGT1A3 | 9515184
CARIBUPGLU Sitr | S-carboxy ibuprofen glucuronide [cytosol] <=> S-carboxy ibuprofen glucuronide [endoplasmic reticulum] | several | - | - | -
taurine conjugation of S-ibuprofen | taurine + ibuprofen-CoA-S form => CoA + H+ + taurine conjugate of S-ibuprofen | cytosol | - | - | -
release of taurine conjugate of S-ibuprofen into hepatic vein | taurine conjugate of S-ibuprofen [cytosol] <=> taurine conjugate of S-ibuprofen [extracellular] | several | - | - | 9515184
passive diffusion of ibuprofen_R | ibuprofen-R [extracellular] <=> ibuprofen-R [cytosol] | several | - | - | 20726987
IBUP Ritr | ibuprofen-R [cytosol] <=> ibuprofen-R [endoplasmic reticulum] | several | - | - | -
oxidation of R-ibuprofen to 2-hydroxy-ibuprofen in heaptocytes | H+ + NADPH + O2 + ibuprofen-R => H2O + NADP+ + 2-hydroxy-R-ibuprofen | endoplasmic reticulum | 1.14.13.-, 1.14.14.1 | CYP2C9 or CYP2C8 or CYP3A4 or CYP2C19 | 9296349, 18787056
2HIBUP Ritr | 2-hydroxy-R-ibuprofen [endoplasmic reticulum] <=> 2-hydroxy-R-ibuprofen [cytosol] | several | - | - | -
release of R-2-hydroxy-ibuprofen into hepatic vein | 2-hydroxy-R-ibuprofen [cytosol] <=> 2-hydroxy-R-ibuprofen [extracellular] | several | - | - | 9515184
oxidation of R-ibuprofen to 3-hydroxy-ibuprofen in heaptocytes | H+ + NADPH + O2 + ibuprofen-R => H2O + NADP+ + 3-hydroxy R-ibuprofen | endoplasmic reticulum | 1.14.13.-, 1.14.14.1 | CYP2C9 or CYP2C8 or CYP3A4 or CYP2C19 | 9296349, 18787056
3HIBUP Ritr | 3-hydroxy R-ibuprofen [endoplasmic reticulum] <=> 3-hydroxy R-ibuprofen [cytosol] | several | - | - | -
release of R-3-hydroxy-ibuprofen into hepatic vein | 3-hydroxy R-ibuprofen [cytosol] <=> 3-hydroxy R-ibuprofen [extracellular] | several | - | - | 9515184
oxidation of R-3-hydroxy ibuprofen to R-carboxy ibuprofen | O2 + 3-hydroxy R-ibuprofen => H+ + H2O + R-carboxy ibuprofen | cytosol | 1.14.13.- | CYP2C9 | 9515184, 12296989, 9296349
release of R-carboxy ibuprofen into hepatic vein | R-carboxy ibuprofen [cytosol] <=> R-carboxy ibuprofen [extracellular] | several | - | - | 9515184
uptake of Losartan-E3174 into hepatocytes via diffusion | Losartan-E3174/ losartan-M6 [extracellular] <=> Losartan-E3174/ losartan-M6 [cytosol] | several | - | - | 16029066
uptake of Losartan-E3174 into hepatocytes | chloride [cytosol] + Losartan-E3174/ losartan-M6 [extracellular] <=> chloride [extracellular] + Losartan-E3174/ losartan-M6 [cytosol] | several | - | - | 12024214
LST4EXPitr | Losartan-E3174/ losartan-M6 [endoplasmic reticulum] <=> Losartan-E3174/ losartan-M6 [cytosol] | several | - | - | -
uptake of Losartan-N2-glucuronide / Losartan-M7 into hepatocytes | chloride [cytosol] + Losartan-N2-glucuronide / Losartan-M7 [extracellular] <=> chloride [extracellular] + Losartan-N2-glucuronide / Losartan-M7 [cytosol] | several | - | - | 12024214
uptake of Losartan-N2-glucuronide / Losartan-M7 into hepatocytes via diffusion | Losartan-N2-glucuronide / Losartan-M7 [extracellular] <=> Losartan-N2-glucuronide / Losartan-M7 [cytosol] | several | - | - | 16029066
LSTNM7itr | Losartan-N2-glucuronide / Losartan-M7 [endoplasmic reticulum] <=> Losartan-N2-glucuronide / Losartan-M7 [cytosol] | several | - | - | -
uptake of losartan via antiport into enterocytes | chloride [cytosol] + Losartan [extracellular] <=> chloride [extracellular] + Losartan [cytosol] | several | - | - | 12024214
efflux of losartan by P-gp from the enterocytes into lumen | ATP [cytosol] + H2O [cytosol] + Losartan [cytosol] => ADP [cytosol] + H+ [cytosol] + Pi [cytosol] + Losartan [extracellular] | several | 3.6.3.44 | ABCB1 | 20103563
uptake of losartan via diffusion into enterocytes | Losartan [extracellular] <=> Losartan [cytosol] | several | - | - | 10725273, 18824524
LSTNitr | Losartan [cytosol] <=> Losartan [endoplasmic reticulum] | several | - | - | -
oxidation of losartan to active metabolite EXP3174 (M6) in hepatocytes | O2 + Losartan => H+ + H2O + Losartan-E3174/ losartan-M6 | endoplasmic reticulum | 1.14.13.- | CYP2C9 or CYP3A4 | 16029066, 7736913, 1352222, 8529329, 7736926, 11408373
glucuronidation of losartan-M6 to losartan-M4 in hepatocytes | UDP-glucuronate + Losartan-E3174/ losartan-M6 => UDP + Losartan-M4 (glucuronide derivative) | endoplasmic reticulum | - | - | 16029066, 1352222, 18378273
LSTNM4itr | Losartan-M4 (glucuronide derivative) [cytosol] <=> Losartan-M4 (glucuronide derivative) [endoplasmic reticulum] | several | - | - | -
formation of losartan-N1-glucuronide in hepatocytes | UDP-glucuronate + Losartan => UDP + Losartan-N1-glucuronide | endoplasmic reticulum | 2.4.1.17 | UGT1A10 | 18378273
LSTN1GLUCitr | Losartan-N1-glucuronide [cytosol] <=> Losartan-N1-glucuronide [endoplasmic reticulum] | several | - | - | -
oxidation of losartan to Losartan-M1 in hepatocytes | H+ + NADPH + O2 + Losartan => H2O + NADP+ + Losartan-M1 | endoplasmic reticulum | 1.14.13.- | CYP2C9 or CYP3A4 | 16029066, 1352222, 18378273
LSTNM1itr | Losartan-M1 [cytosol] <=> Losartan-M1 [endoplasmic reticulum] | several | - | - | -
oxidation of losartan to Losartan-M2 in hepatocytes | H+ + NADPH + O2 + Losartan => H2O + NADP+ + Losartan-M2 | endoplasmic reticulum | 1.14.13.- | CYP2C9 or CYP3A4 | 16029066, 1352222, 18378273
LSTNM2itr | Losartan-M2 [cytosol] <=> Losartan-M2 [endoplasmic reticulum] | several | - | - | -
oxidation of losartan to Losartan-M5 in hepatocytes | H+ + NADPH + O2 + Losartan => H2O + NADP+ + Losartan-M5 | endoplasmic reticulum | 1.14.13.- | CYP2C9 or CYP3A4 | 16029066, 1352222, 18378273
LSTNM5itr | Losartan-M5 [cytosol] <=> Losartan-M5 [endoplasmic reticulum] | several | - | - | -
glucuronidation of losartan to losartan-M7/Losartan-N2-glucuronide in hepatocytes | UDP-glucuronate + Losartan => UDP + Losartan-N2-glucuronide / Losartan-M7 | endoplasmic reticulum | 2.4.1.17 | UGT2B7 or UGT2B17 or UGT1A9 or UGT1A1 or UGT1A8 or UGT1A10 or UGT1A3 or UGT1A7 or UGT1A4 | 16029066, 1352222, 18378273
efflux of Torasemide-M1 into hepatic vein | chloride [extracellular] + Torasemide-M1 [cytosol] <=> chloride [cytosol] + Torasemide-M1 [extracellular] | several | - | - | 9474471, 16934049, 10919840
efflux of Torasemide-M3 into hepatic vein | chloride [extracellular] + Torasemide-M3 [cytosol] <=> chloride [cytosol] + Torasemide-M3 [extracellular] | several | - | - | 9474471, 16934049, 10919840
efflux of Torasemide-M5 into hepatic vein | chloride [extracellular] + Torasemide-M5 [cytosol] <=> chloride [cytosol] + Torasemide-M5 [extracellular] | several | - | - | 9474471, 16934049, 10919840
efflux of Torasemide into hepatic vein | chloride [extracellular] + Torasemide [cytosol] <=> chloride [cytosol] + Torasemide [extracellular] | several | - | - | 9474471, 16934049, 10919840
uptake of torasemide into enterocytes via antiport | HCO3- [cytosol] + Torasemide [extracellular] <=> HCO3- [extracellular] + Torasemide [cytosol] | several | - | - | -
uptake of 2-hydroxy-atorvastatin-acid into hepatocytes | HCO3- [cytosol] + 2-hydroxy-atorvastatin-acid / ortho-hydroxy-atorvastatin acid [extracellular] <=> HCO3- [extracellular] + 2-hydroxy-atorvastatin-acid / ortho-hydroxy-atorvastatin acid [cytosol] | several | - | SLCO1B1 or SLCO2B1 | 21942630
conversion of 2-hydroxy-atorvastatin-acid to its lactone form in hepatocytes | ATP + 2-hydroxy-atorvastatin-acid / ortho-hydroxy-atorvastatin acid => AMP + PPi + 2-hydroxy-atorvastatin-lactone / ortho-hydroxy-atorvastatin lactone | cytosol | - | - | 11038166, 14531725, 11950779
conversion of 2-hydroxy-atorvastatin-lactone to its acid form in hepatocytes | H2O + 2-hydroxy-atorvastatin-lactone / ortho-hydroxy-atorvastatin lactone => H+ + 2-hydroxy-atorvastatin-acid / ortho-hydroxy-atorvastatin acid | cytosol | 3.1.1.2 | PON3 | 11038166, 14531725, 11950779
efflux of 2-hydroxy-atorvastatin-acid into bile | ATP [cytosol] + H2O [cytosol] + 2-hydroxy-atorvastatin-acid / ortho-hydroxy-atorvastatin acid [cytosol] => ADP [cytosol] + H+ [cytosol] + Pi [cytosol] + 2-hydroxy-atorvastatin-acid / ortho-hydroxy-atorvastatin acid [extracellular] | several | - | ABCC2 or ABCB1 | 17470524, 16258024
efflux of 2-hydroxy-atorvastatin-acid into portal blood | 2-hydroxy-atorvastatin-acid / ortho-hydroxy-atorvastatin acid [cytosol] <=> 2-hydroxy-atorvastatin-acid / ortho-hydroxy-atorvastatin acid [extracellular] | several | - | - | 14531725, 9804052, 12036392, 18720283
2HATVACIDitr | 2-hydroxy-atorvastatin-acid / ortho-hydroxy-atorvastatin acid [endoplasmic reticulum] <=> 2-hydroxy-atorvastatin-acid / ortho-hydroxy-atorvastatin acid [cytosol] | several | - | - | -
efflux of 2-hydroxy-atorvastatin-lactone into bile | ATP [cytosol] + H2O [cytosol] + 2-hydroxy-atorvastatin-lactone / ortho-hydroxy-atorvastatin lactone [cytosol] => ADP [cytosol] + H+ [cytosol] + Pi [cytosol] + 2-hydroxy-atorvastatin-lactone / ortho-hydroxy-atorvastatin lactone [extracellular] | several | - | ABCC2 or ABCB1 | 17470524, 16258024
efflux of 2-hydroxy-atorvastatin-lactone into portal blood | 2-hydroxy-atorvastatin-lactone / ortho-hydroxy-atorvastatin lactone [cytosol] <=> 2-hydroxy-atorvastatin-lactone / ortho-hydroxy-atorvastatin lactone [extracellular] | several | - | - | 14531725, 9804052, 12036392, 18720283
uptake of 2-hydroxy-atorvastatin-lactone into hepatocytes | HCO3- [cytosol] + 2-hydroxy-atorvastatin-lactone / ortho-hydroxy-atorvastatin lactone [extracellular] <=> HCO3- [extracellular] + 2-hydroxy-atorvastatin-lactone / ortho-hydroxy-atorvastatin lactone [cytosol] | several | - | SLCO1B1 or SLCO2B1 | 21942630
uptake of 3-alpha-5-beta-dihydroxy pravastatin by hepatocytes | HCO3- [cytosol] + 3'-alpha,5'beta-dihydroxy-pravastatin / 3'-alpha5'beta6'beta-trihydroxy pravastatin [extracellular] <=> HCO3- [extracellular] + 3'-alpha,5'beta-dihydroxy-pravastatin / 3'-alpha5'beta6'beta-trihydroxy pravastatin [cytosol] | several | - | SLCO1B1 or SLCO2B1 | 17177112
3-alpha-5-beta-dihydroxy pravastatin exit into portal blood | 3'-alpha,5'beta-dihydroxy-pravastatin / 3'-alpha5'beta6'beta-trihydroxy pravastatin [cytosol] <=> 3'-alpha,5'beta-dihydroxy-pravastatin / 3'-alpha5'beta6'beta-trihydroxy pravastatin [extracellular] | several | - | - | 11192473
35DHPVSitr | 3'-alpha,5'beta-dihydroxy-pravastatin / 3'-alpha5'beta6'beta-trihydroxy pravastatin [endoplasmic reticulum] <=> 3'-alpha,5'beta-dihydroxy-pravastatin / 3'-alpha5'beta6'beta-trihydroxy pravastatin [cytosol] | several | - | - | -
uptake of 3-hydroxy pravastatin by hepatocytes | HCO3- [cytosol] + 3'-S-hydroxy-pravastatin [extracellular] <=> HCO3- [extracellular] + 3'-S-hydroxy-pravastatin [cytosol] | several | - | SLCO1B1 or SLCO2B1 | 17177112
efflux of 3-S-hydroxy-pravastatin into bile | ATP [cytosol] + H2O [cytosol] + 3'-S-hydroxy-pravastatin [cytosol] => ADP [cytosol] + H+ [cytosol] + Pi [cytosol] + 3'-S-hydroxy-pravastatin [extracellular] | several | - | ABCC2 or ABCB11 or ABCG2 | 16714062, 17177112
3-hydroxy pravastatin exit into portal blood | 3'-S-hydroxy-pravastatin [cytosol] <=> 3'-S-hydroxy-pravastatin [extracellular] | several | - | - | 11192473
3HPVSitr | 3'-S-hydroxy-pravastatin [endoplasmic reticulum] <=> 3'-S-hydroxy-pravastatin [cytosol] | several | - | - | -
3HPVSCOAhc | ATP + CoA + 3'-S-hydroxy-pravastatin => AMP + PPi + 3'-S-hydroxy-pravastatin-CoA | cytosol | - | - | -
3HPVSCOAitm | 3'-S-hydroxy-pravastatin-CoA [mitochondria] <=> 3'-S-hydroxy-pravastatin-CoA [cytosol] | several | - | - | -
3HPVSCOAitx | 3'-S-hydroxy-pravastatin-CoA [cytosol] <=> 3'-S-hydroxy-pravastatin-CoA [peroxisome] | several | - | - | -
beta oxidation of 3-S-hydroxy-pravastatin-CoA to tetranor-CoA in hepatocytes, peroxisomes | 2 CoA + 2 H2O + 2 NAD+ + O2 + 3'-S-hydroxy-pravastatin-CoA => 2 acetyl-CoA + 2 H+ + 2 H2O2 + 2 NADH + 3'-S-hydroxy-pravastatin-tetranor-CoA | peroxisome | 1.3.3.6, 4.2.1.17, 1.1.1.35, 2.3.1.16 | ACAA1 or EHHADH or HSD17B4 or ACOX1 | 1680649
uptake of 3-alpha-iso-pravastatin by hepatocytes | HCO3- [cytosol] + 3-alpha-iso-pravastatin [extracellular] <=> HCO3- [extracellular] + 3-alpha-iso-pravastatin [cytosol] | several | - | SLCO1B1 or SLCO2B1 | 17177112
efflux of 3-alpha-iso-pravastatin into bile | ATP [cytosol] + H2O [cytosol] + 3-alpha-iso-pravastatin [cytosol] => ADP [cytosol] + H+ [cytosol] + Pi [cytosol] + 3-alpha-iso-pravastatin [extracellular] | several | - | ABCC2 or ABCB11 or ABCG2 | 16714062, 17177112
3-alpha-iso-pravastatin exit into portal blood | 3-alpha-iso-pravastatin [cytosol] <=> 3-alpha-iso-pravastatin [extracellular] | several | - | - | 11192473
3ISPVSitr | 3-alpha-iso-pravastatin [endoplasmic reticulum] <=> 3-alpha-iso-pravastatin [cytosol] | several | - | - | -
uptake of 4-hydroxy-atorvastatin-acid into hepatocytes | HCO3- [cytosol] + 4-hydroxy-atorvastatin-acid / para-hydroxy-atorvastatin acid [extracellular] <=> HCO3- [extracellular] + 4-hydroxy-atorvastatin-acid / para-hydroxy-atorvastatin acid [cytosol] | several | - | SLCO1B1 or SLCO2B1 | 21942630
efflux of 4-hydroxy-atorvastatin-acid into bile | ATP [cytosol] + H2O [cytosol] + 4-hydroxy-atorvastatin-acid / para-hydroxy-atorvastatin acid [cytosol] => ADP [cytosol] + H+ [cytosol] + Pi [cytosol] + 4-hydroxy-atorvastatin-acid / para-hydroxy-atorvastatin acid [extracellular] | several | - | ABCC2 or ABCB1 | 17470524, 16258024
efflux of 4-hydroxy-atorvastatin-acid into portal blood | 4-hydroxy-atorvastatin-acid / para-hydroxy-atorvastatin acid [cytosol] <=> 4-hydroxy-atorvastatin-acid / para-hydroxy-atorvastatin acid [extracellular] | several | - | - | 14531725, 9804052, 12036392, 18720283
conversion of 4-hydroxy-atorvastatin-lactone to its acid form in hepatocytes | ATP + 4-hydroxy-atorvastatin-acid / para-hydroxy-atorvastatin acid => AMP + PPi + 4-hydroxy-atorvastatin-lactone / para-hydroxy-atorvastatin lactone | cytosol | - | - | 11038166, 14531725, 11950779
conversion of 4-hydroxy-atorvastatin-lactone to its acid form in hepatocytes | H2O + 4-hydroxy-atorvastatin-lactone / para-hydroxy-atorvastatin lactone => H+ + 4-hydroxy-atorvastatin-acid / para-hydroxy-atorvastatin acid | cytosol | 3.1.1.2 | PON3 | 11038166, 14531725, 11950779
4HATVACIDitr | 4-hydroxy-atorvastatin-acid / para-hydroxy-atorvastatin acid [endoplasmic reticulum] <=> 4-hydroxy-atorvastatin-acid / para-hydroxy-atorvastatin acid [cytosol] | several | - | - | -
efflux of 4-hydroxy-atorvastatin-lactone into bile | ATP [cytosol] + H2O [cytosol] + 4-hydroxy-atorvastatin-lactone / para-hydroxy-atorvastatin lactone [cytosol] => ADP [cytosol] + H+ [cytosol] + Pi [cytosol] + 4-hydroxy-atorvastatin-lactone / para-hydroxy-atorvastatin lactone [extracellular] | several | - | ABCC2 or ABCB1 | 17470524, 16258024
efflux of 4-hydroxy-atorvastatin-lactone into portal blood | 4-hydroxy-atorvastatin-lactone / para-hydroxy-atorvastatin lactone [cytosol] <=> 4-hydroxy-atorvastatin-lactone / para-hydroxy-atorvastatin lactone [extracellular] | several | - | - | 14531725, 9804052, 12036392, 18720283
uptake of 4-hydroxy-atorvastatin-lactone into hepatocytes | HCO3- [cytosol] + 4-hydroxy-atorvastatin-lactone / para-hydroxy-atorvastatin lactone [extracellular] <=> HCO3- [extracellular] + 4-hydroxy-atorvastatin-lactone / para-hydroxy-atorvastatin lactone [cytosol] | several | - | SLCO1B1 or SLCO2B1 | 21942630
4HATVLACitr | 4-hydroxy-atorvastatin-lactone / para-hydroxy-atorvastatin lactone [endoplasmic reticulum] <=> 4-hydroxy-atorvastatin-lactone / para-hydroxy-atorvastatin lactone [cytosol] | several | - | - | -
uptake of 6-epi-pravastatin by hepatocytes | HCO3- [cytosol] + 6-epipravastatin [extracellular] <=> HCO3- [extracellular] + 6-epipravastatin [cytosol] | several | - | SLCO1B1 or SLCO2B1 | 17177112
efflux of 6-epipravastatin into bile | ATP [cytosol] + H2O [cytosol] + 6-epipravastatin [cytosol] => ADP [cytosol] + H+ [cytosol] + Pi [cytosol] + 6-epipravastatin [extracellular] | several | - | ABCC2 or ABCB11 or ABCG2 | 16714062, 17177112
6-epi-pravastatin exit into portal blood | 6-epipravastatin [cytosol] <=> 6-epipravastatin [extracellular] | several | - | - | 11192473
uptake of atorvastatin by enterocytes | HCO3- [cytosol] + atorvastatin-acid [extracellular] <=> HCO3- [extracellular] + atorvastatin-acid [cytosol] | several | - | SLCO2B1 | 21710988
uptake of atorvastatin by enterocytes by MCT1 | H+ [extracellular] + atorvastatin-acid [extracellular] <=> H+ [cytosol] + atorvastatin-acid [cytosol] | several | - | SLC16A1 | 10751037, 14695265, 9639576
passive diffusion of atorvastatin into enterocytes | atorvastatin-acid [extracellular] <=> atorvastatin-acid [cytosol] | several | - | - | 21710988, 14531725
efflux of atorvastatin acid by P-gp from the enterocytes into lumen | ATP [cytosol] + H2O [cytosol] + atorvastatin-acid [cytosol] => ADP [cytosol] + H+ [cytosol] + Pi [cytosol] + atorvastatin-acid [extracellular] | several | 3.6.3.44 | ABCB1 | 10751037, 15616150
lactonization of atorvastatin in hepatocytes | ATP + atorvastatin-acid => AMP + PPi + atorvastatin-lactone | cytosol | - | - | 11038166, 14531725, 11950779
conversion of lactone to acid form of atorvastatin in hepatocytes | H2O + atorvastatin-lactone => H+ + atorvastatin-acid | cytosol | 3.1.1.2 | PON3 | 11038166, 14531725, 11950779
ATVACIDitr | atorvastatin-acid [cytosol] <=> atorvastatin-acid [endoplasmic reticulum] | several | - | - | -
oxidation of atorvastatin acid to 2-hydroxy-atorvastatin-acid in hepatocytes | H+ + NADPH + O2 + atorvastatin-acid => H2O + NADP+ + 2-hydroxy-atorvastatin-acid / ortho-hydroxy-atorvastatin acid | endoplasmic reticulum | 1.14.13.-, 1.14.14.1 | CYP3A5 or CYP2C8 or CYP3A4 | 14531725, 9804052, 12036392, 15998357, 16388406, 18720283
glucuronidation of 2-hydroxy-atorvastatin-acid in hepatocytes | UDP-glucuronate + 2-hydroxy-atorvastatin-acid / ortho-hydroxy-atorvastatin acid => UDP + 2-hydroxy-atorvastatin-acyl-glucuronide | endoplasmic reticulum | 2.4.1.17 | UGT1A3 or UGT1A4 | 17470524, 16258024

Subsystem: Drug metabolism